Cardiolipin Biosynthesis CL(a-13:0/a-17:0/18:2(9Z,11Z)/i-18:0)[rac] (SMP0418632, PW431586)

Organism: Mus musculus
Category: Metabolite Pathway / Metabolic
Propagated by homology from PW371930

Description:
Cardiolipin (CL) is an important component of the inner mitochondrial membrane where it constitutes about 20% of the total lipid composition. It is essential for the optimal function of numerous enzymes that are involved in mitochondrial energy metabolism (Wikipedia). Cardiolipin biosynthesis occurs mainly in the mitochondria, but there also exists an alternative synthesis route for CDP-diacylglycerol that takes place in the endoplasmic reticulum. This second route may supplement this pathway. All membrane-localized enzymes are coloured dark green in the image. First, dihydroxyacetone phosphate (or glycerone phosphate) from glycolysis is used by the cytosolic enzyme glycerol-3-phosphate dehydrogenase [NAD(+)] to synthesize sn-glycerol 3-phosphate. Second, the mitochondrial outer membrane enzyme glycerol-3-phosphate acyltransferase esterifies an acyl-group to the sn-1 position of sn-glycerol 3-phosphate to form 1-acyl-sn-glycerol 3-phosphate (lysophosphatidic acid or LPA). Third, the enzyme 1-acyl-sn-glycerol-3-phosphate acyltransferase converts LPA into phosphatidic acid (PA or 1,2-diacyl-sn-glycerol 3-phosphate) by esterifying an acyl-group to the sn-2 position of the glycerol backbone. PA is then transferred to the inner mitochondrial membrane to continue cardiolipin synthesis. Fourth, magnesium-dependent phosphatidate cytidylyltransferase catalyzes the conversion of PA into CDP-diacylglycerol. Fifth, CDP-diacylglycerol--glycerol-3-phosphate 3-phosphatidyltransferase synthesizes phosphatidylglycerophosphate (PGP). Sixth, phosphatidylglycerophosphatase and protein-tyrosine phosphatase dephosphorylates PGP to form phosphatidylglycerol (PG). Last, cardiolipin synthase catalyzes the synthesis of cardiolipin by transferring a phosphatidyl group from a second CDP-diacylglycerol to PG. It requires a divalent metal cation cofactor.

Reactions among these elements:
1. Dihydroxyacetone phosphate + NADH => Glycerol 3-phosphate + NAD; enzyme: Glycerol-3-phosphate dehydrogenase [NAD(+)], cytoplasmic (Gpd1)
2. Anteisotridecanoyl-CoA + Glycerol 3-phosphate => Coenzyme A + LysoPA(a-13:0/0:0); enzyme: Glycerol-3-phosphate acyltransferase
3. LysoPA(a-13:0/0:0) + Anteisoheptadecanoyl-CoA => PA(a-13:0/a-17:0) + Coenzyme A; enzyme: 1-Acyl-sn-glycerol-3-phosphate acyltransferase epsilon
4. Cytidine triphosphate + PA(a-13:0/a-17:0) => Pyrophosphate + CDP-DG(a-13:0/a-17:0); enzyme: Phosphatidate cytidylyltransferase 2
5. CDP-DG(a-13:0/a-17:0) + Glycerol 3-phosphate => PGP(a-13:0/a-17:0) + Cytidine monophosphate; enzyme: CDP-diacylglycerol--glycerol-3-phosphate 3-phosphatidyltransferase, mitochondrial

Proteins:
Glycerol-3-phosphate dehydrogenase [NAD(+)], cytoplasmic (Gpd1, P13707); Glycerol-3-phosphate dehydrogenase [NAD(+)], cytoplasmic (Gpd1, Q5DTS5); 1-Acyl-sn-glycerol-3-phosphate acyltransferase epsilon (Agpat5, Q9D1E8); 1-acyl-sn-glycerol-3-phosphate acyltransferase epsilon (Agpat5, Q8CGN6); Phosphatidate cytidylyltransferase 2 (Cds2, Q99L43); Phosphatidate cytidylyltransferase 2 (Cds2, Q6NSU1); CDP-diacylglycerol--glycerol-3-phosphate 3-phosphatidyltransferase, mitochondrial (Pgs1, Q8BHF7); CDP-diacylglycerol--glycerol-3-phosphate 3-phosphatidyltransferase, mitochondrial (Pgs1, Q8R4R7); Phosphatidylglycerophosphatase and protein-tyrosine phosphatase 1 (Ptpmt1, Q66GT5); Phosphatidylglycerophosphatase and protein-tyrosine phosphatase 1 (Ptpmt1, Q9D622); Glycerol-3-phosphate acyltransferase; Cardiolipin synthase

Genes in the diagram:
Gpam, Crls1

Metabolites:
Anteisoheptadecanoyl-CoA; Anteisotridecanoyl-CoA; CDP-DG(18:2(9Z,11Z)/i-18:0); CDP-DG(a-13:0/a-17:0); Coenzyme A; Cytidine monophosphate; Cytidine triphosphate; Dihydroxyacetone phosphate; Glycerol 3-phosphate; Hydrogen Ion; LysoPA(a-13:0/0:0); NAD; NADH; PA(a-13:0/a-17:0); PG(16:0/16:0); PGP(a-13:0/a-17:0); Phosphate; Pyrophosphate; Water

References:
PMID 3027100, PMID 3755721, PMID 3015943, PMID 1721057, PMID 16682971, PMID 16141072